One subsystem of SRR9206118.asm1 (Gibbons-Lab/2021_microbiome_course_data), a genome-scale metabolic model of an organism or community that the file does not name: 7 reactions and 3 genes.
The model file names no subsystems; reactions are grouped by the subsystem or pathway that their identifiers have in BiGG, VMH, KEGG or MetaCyc, so a group may be only a fragment of its pathway.

1. 3  nucleotidase  3  AMP, EC 3.1.3.6
   3 AMP + H2O <=> Adenosine + Phosphate  (cytosol)
   Genes: k141_150_39

2. 3  nucleotidase  3  UMP, EC 3.1.3.6
   3 UMP + H2O <=> Phosphate + Uridine  (cytosol)
   Genes: k141_150_39

3. 3  nucleotidase  3  cMP, EC 3.1.3.6
   3 CMP + H2O <=> Cytidine + Phosphate  (cytosol)
   Genes: k141_150_39

4. 3  nucleotidase  guanosine 3  phosphate, EC 3.1.3.6
   Guanosine 3 phosphate + H2O <=> Guanosine + Phosphate  (cytosol)
   Genes: k141_150_39

5. Deoxycytidine kinase, EC 2.7.1.145, 2.7.1.213, 2.7.1.74
   ATP + Deoxycytidine => ADP + DCMP + H+  (cytosol)
   Genes: k141_39_80

6. Phosphoribosylformylglycinamidine synthase, EC 6.3.5.3
   ATP + N2-Formyl-N1-(5-phospho-D-ribosyl)glycinamide + L-Glutamine + H2O => ADP + 2-(Formamido)-N1-(5-phospho-D-ribosyl)acetamidine + L-Glutamate + 2 H+ + Phosphate  (cytosol)
   Genes: k141_144_13

7. Uricase, EC 1.7.3.3
   2 H2O + O2 + Urate => Allantoin + CO2 + Hydrogen peroxide  (cytosol)

Subsystem: Nucleotides and nucleic acids